One subsystem of Path2Models BMID000000141720, a genome-scale metabolic model of Pseudoalteromonas atlantica (strain T6c / ATCC BAA-1087): 4 reactions and 2 genes.
The model assigns no subsystems; reactions are grouped by the KEGG pathway of their KEGG reaction, so a group may be only a fragment of its pathway. Arrows are two-way because the pipeline did not curate directions.

1. 4-(ethylamino)-2-hydroxy-6-(isopropylamino)-1,3,5-triazine ethylaminohydrolase, EC 3.5.99.3
   H2O + 4-amino-6-chloro-1,3,5-triazin-2-ol ⇌ 2 H(+) + ammelide + Cl(-)  (intracellular)
   Genes: Patl_2224
   KEGG R06966

2. Atrazine chlorohydrolase, EC 3.8.1.8
   H2O + atrazine ⇌ H(+) + 4-ethylamino-6-isopropylamino-1,3,5-triazin-2-ol + Cl(-)  (intracellular)
   Genes: MetaCyc_GHGT_2259_MONOMER
   KEGG R05558

3. 4-(Ethylamino)-2-hydroxy-6-(isopropylamino)-1,3,5-triazine ethylaminohydrolase, EC 3.5.99.3
   H(+) + 4-ethylamino-6-isopropylamino-1,3,5-triazin-2-ol + H2O ⇌ N-isopropylammelide + ethylamine  (intracellular)
   Genes: Patl_2224 or MetaCyc_GHGT_2259_MONOMER
   KEGG R05559

4. N-Isopropylammelide isopropylaminohydrolase, EC 3.5.99.4
   H(+) + N-isopropylammelide + H2O ⇌ cyanuric acid + isopropylaminium  (intracellular)
   KEGG R05560

Subsystem: Atrazine degradation